One subsystem of S1SBMLmodel (Benjamin-Reyes-S/Microbiome_Knowledge_Graph_Use_Cases), a genome-scale metabolic model of Homo sapiens: 6 reactions and 13 genes.

1. ILETAm L-Isoleucine + 2-Oxoglutarate --> (S)-3-Methyl-2-oxopentanoicacid + L-Glutamate, EC 2.6.1.42
   2-Oxoglutarate + L-Isoleucine <=> L-Glutamate + (S)-3-Methyl-2-oxopentanoic acid  (mitochondrion)
   Genes: BCAT2
   Rhea 18321; KEGG R02199; MetaNetX MNXR198611

2. OIVD3m NAD+ + CoA + (S)-3-Methyl-2-oxopentanoicacid -> NADH + CO2 + (S)-2-Methylbutanoyl-CoA, EC 1.2.4.4, 2.3.1.168, 1.8.1.4, 1.2.1.25
   NAD + CoA + (S)-3-Methyl-2-oxopentanoic acid => NADH + CO2 + 2-Methylbutanoyl-CoA  (mitochondrion)
   Genes: (BCKDHB and DLD and DBT and BCKDHA) or DBT
   KEGG R07603, R07604; MetaNetX MNXR198501

3. r0603 (S)-2-Methylbutanoyl-CoA + Q --> 2-Methylbut-2-enoyl-CoA + QH2, EC 1.3.8.1
   2-Methylbutanoyl-CoA + Ubiquinone => 2-Methylbut-2-enoyl-CoA + Ubiquinol  (mitochondrion)
   Genes: ACADS or ACADSB
   KEGG R03172; MetaNetX MNXR163347

4. ECOAH9m 2-Methylbut-2-enoyl-CoA + H2O --> (2S,3S)-3-Hydroxy-2-methylbutanoyl-CoA, EC 4.2.1.17, 4.2.1.150
   H2O + 2-Methylbut-2-enoyl-CoA => (2S,3S)-3-Hydroxy-2-methylbutanoyl-CoA  (mitochondrion)
   Genes: ECHS1
   Rhea 31119; KEGG R04204; MetaNetX MNXR198620

5. HACD9m (2S,3S)-3-Hydroxy-2-methylbutanoyl-CoA + NAD+ --> 2-Methylacetoacetyl-CoA + NADH + H+, EC 1.1.1.35, 1.1.1.178
   NAD + (2S,3S)-3-Hydroxy-2-methylbutanoyl-CoA <=> H + NADH + 2-Methylacetoacetyl-CoA  (mitochondrion)
   Genes: HADH or HSD17B10
   Rhea 13281; KEGG R04203; MetaNetX MNXR188214

6. ACACT10m CoA + 2-Methylacetoacetyl-CoA --> Propanoyl-CoA + Acetyl-CoA, EC 2.3.1.16, 2.3.1.9
   CoA + 2-Methylacetoacetyl-CoA => Acetyl-CoA + Propanoyl-CoA  (mitochondrion)
   Genes: ACAA2 or (HADHA and HADHB and ACAA2)
   Rhea 30719; KEGG R00927; MetaNetX MNXR190496

Genes: BCAT2, BCKDHB, DLD, DBT, BCKDHA, ACADS, ACADSB, ECHS1, HADH, HSD17B10, ACAA2, HADHA, HADHB

Subsystem: Isoleucine degradation